Alanine, aspartate and glutamate metabolism in Prevotella sp. CAG:5226
Subsystem of 1262930.0 (lanl/friendlyNets), a genome-scale metabolic model of Prevotella sp. CAG:5226. It holds 15 reactions and 22 genes.
The model file names no subsystems; reactions are grouped by the subsystem or pathway that their identifiers have in BiGG, VMH, KEGG or MetaCyc, so a group may be only a fragment of its pathway.

1. Carbon-dioxide:ammonia ligase (ADP-forming,carbamate-phosphorylating), EC 6.3.4.16, 6.3.4.16-
   H2O + 2 ATP + CO2 + NH3 → 2 ADP + Phosphate + 3 H+ + Carbamoylphosphate  (cytosol)
   Genes: CDA42431.1

2. L-Aspartic acid:oxygen oxidoreductase (deaminating), EC 1.4.3.16, 1.4.3.2
   O2 + H2O + L-Aspartate → NH3 + H2O2 + Oxaloacetate  (cytosol)
   Genes: CDA45144.1

3. L-Aspartate:2-oxoglutarate aminotransferase, EC 2.6.1.1
   2-Oxoglutarate + L-Aspartate ⇌ L-Glutamate + Oxaloacetate  (cytosol)
   Genes: CDA44643.1 or CDA44643.1 or CDA46090.1

4. L-Alanine:2-oxoglutarate aminotransferase, EC 2.6.1.2
   2-Oxoglutarate + L-Alanine ⇌ Pyruvate + L-Glutamate  (cytosol)
   Genes: CDA42940.1

5. L-Glutamate:ammonia ligase (ADP-forming), EC 6.3.1.2
   ATP + NH3 + L-Glutamate → ADP + Phosphate + L-Glutamine + H+  (cytosol)
   Genes: CDA42703.1

6. L-aspartate:L-glutamine amido-ligase (AMP-forming), EC 6.3.5.4
   L-Glutamine + H2O + ATP + L-Aspartate → L-Asparagine + PPi + AMP + L-Glutamate + 2 H+  (cytosol)
   Genes: CDA43418.1

7. L-Glutamate:NADP+ oxidoreductase (deaminating), EC 1.4.1.3, 1.4.1.4
   H2O + NADP + L-Glutamate ⇌ NADPH + NH3 + 2-Oxoglutarate + H+  (cytosol)
   Genes: CDA44062.1 or CDA43801.1 or CDA42207.1 or CDA44279.1 or CDA43442.1 or CDA42726.1 or CDA44276.1

8. L-Glutamate:NADP+ oxidoreductase (transaminating), EC 1.4.1.13
   NADP + 2 L-Glutamate ⇌ NADPH + 2-Oxoglutarate + L-Glutamine + H+  (cytosol)
   Genes: CDA44276.1 and (CDA42207.1 or CDA44279.1 or CDA43442.1 or CDA42726.1)

9. L-Glutamine amidohydrolase, EC 3.5.1.2, 3.5.1.38, 6.3.5.4
   H2O + L-Glutamine → NH3 + L-Glutamate  (cytosol)
   Genes: CDA44922.1 or CDA44923.1 or CDA42896.1

10. (S)-1-pyrroline-5-carboxylate:NAD+ oxidoreductase, EC 1.5.1.12
   NADH + L-Glutamate + H+ → 2 H2O + NAD + 1-Pyrroline-5-carboxylate  (cytosol)

11. L-Asparagine amidohydrolase, EC 3.5.1.1, 3.5.1.38
   H2O + L-Asparagine → NH3 + L-Aspartate  (cytosol)
   Genes: CDA46121.1

12. L-Aspartate:ammonia ligase (AMP-forming), EC 6.3.1.1, 6.3.5.4
   ATP + NH3 + L-Aspartate → PPi + AMP + 2 H+ + L-Asparagine  (cytosol)
   Genes: CDA45457.1

13. aspartate racemase, EC 5.1.1.13
   L-Aspartate ⇌ D-Aspartate  (cytosol)
   Genes: CDA45703.1

14. L-Citrulline:L-aspartate ligase (AMP-forming), EC 6.3.4.5
   Citrulline + ATP + L-Aspartate → PPi + AMP + 2 H+ + L-Argininosuccinate  (cytosol)
   Genes: CDA43642.1

15. 2-(Nomega-L-arginino)succinate arginine-lyase (fumarate-forming), EC 4.3.2.1
   L-Argininosuccinate ⇌ L-Arginine + Fumarate  (cytosol)
   Genes: CDA43542.1